Pantothenate and CoA biosynthesis in an organism or community that the file does not name
Subsystem of Nmeningitidis (ParkinsonLab/Architect), a genome-scale metabolic model of an organism or community that the file does not name. It holds 15 reactions and 13 genes.

reaction | equation | compartment | EC | gene rule | PMID
R00489: L-aspartate 1-carboxy-lyase (beta-alanine-forming) | L-Aspartate; L-Aspartic acid; 2-Aminosuccinic acid; L-Asp <-> beta-Alanine; 3-Aminopropionic acid; 3-Aminopropanoate + CO2; Carbon dioxide | cytosol | 4.1.1.11 | AAF41658_pep_chromosome_ASM880v1_Chromosome_1299459_1299842_1_gene_NMB1282_transcript_AAF41658_gene_biotype_protein_coding_transcript_biotype_protein_coding_gene_symbol_panD_description_aspartate_1_decarboxylase | -
R00226: pyruvate:pyruvate acetaldehydetransferase (decarboxylating); (S)-2-acetolactate pyruvate-lyase (carboxylating) | (S)-2-Acetolactate; (S)-2-Hydroxy-2-methyl-3-oxobutanoate; (2S)-2-Hydroxy-2-methyl-3-oxobutanoate + CO2; Carbon dioxide <-> 2 Pyruvate; Pyruvic acid; 2-Oxopropanoate; 2-Oxopropanoic acid; Pyroracemic acid | cytosol | 2.2.1.6 | AAF41929_pep_chromosome_ASM880v1_Chromosome_1637373_1637864__1_gene_NMB1576_transcript_AAF41929_gene_biotype_protein_coding_transcript_biotype_protein_coding_gene_symbol_ilvH_description_acetolactate_synthase_III__small_subunit or AAF41930_pep_chromosome_ASM880v1_Chromosome_1637875_1639602__1_gene_NMB1577_transcript_AAF41930_gene_biotype_protein_coding_transcript_biotype_protein_coding_gene_symbol_ilvI_description_acetolactate_synthase_III__large_subunit | -
R03269: N-[(R)-4'-Phosphopantothenoyl]-L-cysteine carboxy-lyase | (R)-4'-Phosphopantothenoyl-L-cysteine; N-[(R)-4'-Phosphopantothenoyl]-L-cysteine <-> Pantetheine 4'-phosphate; 4'-Phosphopantetheine; Phosphopantetheine; D-Pantetheine 4'-phosphate + CO2; Carbon dioxide | cytosol | 4.1.1.36 | AAF42007_pep_chromosome_ASM880v1_Chromosome_1731103_1732287_1_gene_NMB1658_transcript_AAF42007_gene_biotype_protein_coding_transcript_biotype_protein_coding_gene_symbol_coaBC_description_phosphopantothenoylcysteine_decarboxylase_phosphopantothenate__cysteine_ligase | -
R03035: ATP:pantetheine-4'-phosphate adenylyltransferase | ATP; Adenosine 5'-triphosphate + Pantetheine 4'-phosphate; 4'-Phosphopantetheine; Phosphopantetheine; D-Pantetheine 4'-phosphate -> Diphosphate; Diphosphoric acid; Pyrophosphate; Pyrophosphoric acid; PPi + Dephospho-CoA; Dephosphocoenzyme A; 3'-Dephospho-CoA | cytosol | 2.7.7.3 | AAF42342_pep_chromosome_ASM880v1_Chromosome_2138479_2138991__1_gene_NMB2019_transcript_AAF42342_gene_biotype_protein_coding_transcript_biotype_protein_coding_gene_symbol_kdtB_description_lipopolysaccharide_core_biosynthesis_protein_KdtB | -
R04231: (R)-4'-phosphopantothenate:L-cysteine ligase | CTP; Cytidine 5'-triphosphate; Cytidine triphosphate + D-4'-Phosphopantothenate; (R)-4'-Phosphopantothenate + L-Cysteine; L-2-Amino-3-mercaptopropionic acid <-> CMP; Cytidine-5'-monophosphate; Cytidylic acid + Diphosphate; Diphosphoric acid; Pyrophosphate; Pyrophosphoric acid; PPi + (R)-4'-Phosphopantothenoyl-L-cysteine; N-[(R)-4'-Phosphopantothenoyl]-L-cysteine | cytosol | 6.3.2.5 | AAF42007_pep_chromosome_ASM880v1_Chromosome_1731103_1732287_1_gene_NMB1658_transcript_AAF42007_gene_biotype_protein_coding_transcript_biotype_protein_coding_gene_symbol_coaBC_description_phosphopantothenoylcysteine_decarboxylase_phosphopantothenate__cysteine_ligase | -
R00130: ATP:dephospho-CoA 3'-phosphotransferase | ATP; Adenosine 5'-triphosphate + Dephospho-CoA; Dephosphocoenzyme A; 3'-Dephospho-CoA -> ADP; Adenosine 5'-diphosphate + CoA; Coenzyme A; CoA-SH | cytosol | 2.7.1.24 | AAY52165_pep_chromosome_ASM880v1_Chromosome_339358_339990__1_gene_NMB0331_transcript_AAY52165_gene_biotype_protein_coding_transcript_biotype_protein_coding_description_putative_kinase | -
R02473: (R)-Pantoate:beta-alanine ligase (AMP-forming) | ATP; Adenosine 5'-triphosphate + (R)-Pantoate; Pantoate; Pantoic acid + beta-Alanine; 3-Aminopropionic acid; 3-Aminopropanoate -> AMP; Adenosine 5'-monophosphate; Adenylic acid; Adenylate; 5'-AMP; 5'-Adenylic acid; 5'-Adenosine monophosphate; Adenosine 5'-phosphate + Diphosphate; Diphosphoric acid; Pyrophosphate; Pyrophosphoric acid; PPi + Pantothenate; Pantothenic acid; (R)-Pantothenate | cytosol | 6.3.2.1 | AAF41282_pep_chromosome_ASM880v1_Chromosome_890454_891290_1_gene_NMB0871_transcript_AAF41282_gene_biotype_protein_coding_transcript_biotype_protein_coding_gene_symbol_panC_description_pantoate__beta_alanine_ligase | -
R03018: ATP:pantothenate 4'-phosphotransferase | ATP; Adenosine 5'-triphosphate + Pantothenate; Pantothenic acid; (R)-Pantothenate -> ADP; Adenosine 5'-diphosphate + D-4'-Phosphopantothenate; (R)-4'-Phosphopantothenate | cytosol | 2.7.1.33 | AAF42394_pep_chromosome_ASM880v1_Chromosome_2196921_2198699__1_gene_NMB2075_transcript_AAF42394_gene_biotype_protein_coding_transcript_biotype_protein_coding_description_BirA_protein_Bvg_accessory_factor | -
R01214: L-Valine:2-oxoglutarate aminotransferase | L-Valine; 2-Amino-3-methylbutyric acid + 2-Oxoglutarate; Oxoglutaric acid; 2-Ketoglutaric acid; alpha-Ketoglutaric acid <-> 3-Methyl-2-oxobutanoic acid; 3-Methyl-2-oxobutyric acid; 3-Methyl-2-oxobutanoate; 2-Oxo-3-methylbutanoate; 2-Oxoisovalerate; 2-Oxoisopentanoate; alpha-Ketovaline; 2-Ketovaline; 2-Keto-3-methylbutyric acid + L-Glutamate; L-Glutamic acid; L-Glutaminic acid; Glutamate | cytosol | 2.6.1.42 | AAF40780_pep_chromosome_ASM880v1_Chromosome_346373_347371__1_gene_NMB0337_transcript_AAF40780_gene_biotype_protein_coding_transcript_biotype_protein_coding_description_putative_branched_chain_amino_acid_aminotransferase | -
R01226: 5,10-Methylenetetrahydrofolate:3-methyl-2-oxobutanoate hydroxymethyltransferase | 5,10-Methylenetetrahydrofolate; (6R)-5,10-Methylenetetrahydrofolate; 5,10-Methylene-THF + 3-Methyl-2-oxobutanoic acid; 3-Methyl-2-oxobutyric acid; 3-Methyl-2-oxobutanoate; 2-Oxo-3-methylbutanoate; 2-Oxoisovalerate; 2-Oxoisopentanoate; alpha-Ketovaline; 2-Ketovaline; 2-Keto-3-methylbutyric acid + H2O; Water <-> Tetrahydrofolate; 5,6,7,8-Tetrahydrofolate; Tetrahydrofolic acid; THF; (6S)-Tetrahydrofolate; (6S)-Tetrahydrofolic acid; (6S)-THFA + 2-Dehydropantoate | cytosol | 2.1.2.11 | AAF41281_pep_chromosome_ASM880v1_Chromosome_889540_890331_1_gene_NMB0870_transcript_AAF41281_gene_biotype_protein_coding_transcript_biotype_protein_coding_gene_symbol_panB_description_3_methyl_2_oxobutanoate_hydroxymethyltransferase | -
R02472: (R)-pantoate:NADP+ 2-oxidoreductase | (R)-Pantoate; Pantoate; Pantoic acid + NADP+; NADP; Nicotinamide adenine dinucleotide phosphate; beta-Nicotinamide adenine dinucleotide phosphate; TPN; Triphosphopyridine nucleotide; beta-NADP+ <-> 2-Dehydropantoate + NADPH; TPNH; Reduced nicotinamide adenine dinucleotide phosphate + H+; Hydron | cytosol | 1.1.1.169 | - | -
R04439: (R)-2,3-dihydroxy-3-methylbutanoate:NADP+ oxidoreductase (isomerizing) | (R)-2,3-Dihydroxy-3-methylbutanoate; (R)-2,3-Dihydroxy-isovalerate; (R)-2,3-Dihydroxy-isovaleric acid; (2R)-2,3-Dihydroxy-3-methylbutanoate + NADP+; NADP; Nicotinamide adenine dinucleotide phosphate; beta-Nicotinamide adenine dinucleotide phosphate; TPN; Triphosphopyridine nucleotide; beta-NADP+ <-> (S)-2-Acetolactate; (S)-2-Hydroxy-2-methyl-3-oxobutanoate; (2S)-2-Hydroxy-2-methyl-3-oxobutanoate + NADPH; TPNH; Reduced nicotinamide adenine dinucleotide phosphate + H+; Hydron | cytosol | 1.1.1.86 | AAF41927_pep_chromosome_ASM880v1_Chromosome_1635920_1636933__1_gene_NMB1574_transcript_AAF41927_gene_biotype_protein_coding_transcript_biotype_protein_coding_gene_symbol_ilvC_description_ketol_acid_reductoisomerase | -
R04441: (R)-2,3-Dihydroxy-3-methylbutanoate hydro-lyase | (R)-2,3-Dihydroxy-3-methylbutanoate; (R)-2,3-Dihydroxy-isovalerate; (R)-2,3-Dihydroxy-isovaleric acid; (2R)-2,3-Dihydroxy-3-methylbutanoate <-> 3-Methyl-2-oxobutanoic acid; 3-Methyl-2-oxobutyric acid; 3-Methyl-2-oxobutanoate; 2-Oxo-3-methylbutanoate; 2-Oxoisovalerate; 2-Oxoisopentanoate; alpha-Ketovaline; 2-Ketovaline; 2-Keto-3-methylbutyric acid + H2O; Water | cytosol | 4.2.1.9 | AAF41572_pep_chromosome_ASM880v1_Chromosome_1187359_1189218__1_gene_NMB1188_transcript_AAF41572_gene_biotype_protein_coding_transcript_biotype_protein_coding_gene_symbol_ilvD_2_description_dihydroxy_acid_dehydratase or AAF41537_pep_chromosome_ASM880v1_Chromosome_1155323_1157182__1_gene_NMB1150_transcript_AAF41537_gene_biotype_protein_coding_transcript_biotype_protein_coding_gene_symbol_ilvD_1_description_dihydroxy_acid_dehydratase | -
R02971: ATP:pantothenate 4'-phosphotransferase | ATP; Adenosine 5'-triphosphate + Pantetheine; (R)-Pantetheine -> ADP; Adenosine 5'-diphosphate + Pantetheine 4'-phosphate; 4'-Phosphopantetheine; Phosphopantetheine; D-Pantetheine 4'-phosphate | cytosol | 2.7.1.33 | AAF42394_pep_chromosome_ASM880v1_Chromosome_2196921_2198699__1_gene_NMB2075_transcript_AAF42394_gene_biotype_protein_coding_transcript_biotype_protein_coding_description_BirA_protein_Bvg_accessory_factor | -
R04391: ATP:pantothenate 4'-phosphotransferase | ATP; Adenosine 5'-triphosphate + N-((R)-Pantothenoyl)-L-cysteine; D-Pantothenoyl-L-cysteine; N-Pantothenoylcysteine -> ADP; Adenosine 5'-diphosphate + (R)-4'-Phosphopantothenoyl-L-cysteine; N-[(R)-4'-Phosphopantothenoyl]-L-cysteine | cytosol | 2.7.1.33 | AAF42394_pep_chromosome_ASM880v1_Chromosome_2196921_2198699__1_gene_NMB2075_transcript_AAF42394_gene_biotype_protein_coding_transcript_biotype_protein_coding_description_BirA_protein_Bvg_accessory_factor | -